One subsystem of AGORA2 Helicobacter pylori Hp P 8b, a genome-scale metabolic model of Helicobacter pylori Hp P 8b, version 2.01: 13 reactions and 13 genes.
Reactions are grouped by the subsystem they have in other AGORA2 strains.

1. 3-Mercaptopyruvate Sulfurtransferase, EC 2.8.1.2
   hydrogen cyanide + 3-mercaptopyruvate → proton + Pyruvate + thiocyanate  (cytoplasm)
   Genes: AYS22_RS00025 or WP_000376923.1 or WP_001155649.1
   KEGG R03106; MetaNetX MNXR101422

2. L-methionine-S-oxide reductase, reversible, EC 1.8.4.13, 1.8.4.14
   L-Methionine Sulfoxide + Reduced thioredoxin ⇌ Water + L-methionine + Oxidized thioredoxin  (cytoplasm)
   Genes: AYS22_RS01505
   MetaNetX MNXR83306

3. Methionine Adenosyltransferase, EC 2.5.1.6
   ATP + Water + L-methionine → S-Adenosyl-L-methionine + hydrogenphosphate + Diphosphate  (cytoplasm)
   Genes: AYS22_RS01365
   Rhea 21083; KEGG R00177; MetaNetX MNXR101407

4. S-adenosyl-L-methionine:S-adenosyl-L-methionine 3-amino-3-carboxypropyltransferase
   3 S-Adenosyl-L-methionine ⇌ 3 5-Methylthioadenosine + 4 proton + Nicotianamine  (cytoplasm)
   Genes: WP_001897491.1

5. cysteine synthase (Thiosulfate), EC 2.5.1.47
   O-Acetyl-L-serine + Reduced thioredoxin + thiosulfate(2-) ⇌ Acetate + L-cysteine + proton + Sulfite + Oxidized thioredoxin  (cytoplasm)
   Genes: WP_001897491.1
   MetaNetX MNXR82091

6. Cysteine Desulfhydrase, EC 4.4.1.1
   L-cysteine + Water → Hydrogen sulfide + Ammonium + Pyruvate  (cytoplasm)
   Genes: AYS22_RS00935 or WP_001242829.1
   MetaNetX MNXR82085

7. cysteine synthase, EC 2.5.1.47
   O-Acetyl-L-serine + Hydrogen sulfide → Acetate + L-cysteine + proton  (cytoplasm)
   Genes: 992105.3.206_8.peg
   MetaNetX MNXR30965

8. 3-Mercaptopyruvate:Cyanide Sulfurtransferase, EC 2.8.1.2
   3-mercaptopyruvate + Sulfite → Pyruvate + thiosulfate(2-)  (cytoplasm)
   Genes: WP_000376923.1 or AYS22_RS00025 or WP_001155649.1
   Rhea 21743; KEGG R03105

9. S-ribosylhomocysteine cleavage enzyme, EC 4.4.1.21
   S-Ribosyl-L-homocysteine → 4,5-dihydroxy-2,3-pentanedione + L-homocysteine  (cytoplasm)
   Genes: AYS22_RS00930 or WP_000856647.1
   MetaNetX MNXR4623

10. Cystathionine Beta-Synthase, EC 4.2.1.22
   L-homocysteine + L-serine → L-cystathionine + Water  (cytoplasm)
   Genes: 992105.3.206_8.peg
   Rhea 10115; KEGG R01290; MetaNetX MNXR97019

11. Cystathionine G-Lyase, EC 4.4.1.1
   L-cystathionine + Water → 2-Oxobutanoate + L-cysteine + Ammonium  (cytoplasm)
   Genes: AYS22_RS00935
   Rhea 14008; KEGG R01001; MetaNetX MNXR97012

12. Serine acetyltransferase (EC 2.3.1.30)
   Acetyl-CoA + L-serine → O-Acetyl-L-serine + Coenzyme A  (cytoplasm)
   Genes: 992105.3.1306_1.peg
   MetaNetX MNXR4808

13. L-Serine Ammonia-Lyase Ec:4.3.1.17
   L-serine → Ammonium + Pyruvate  (cytoplasm)
   Genes: AYS22_RS01045 and AYS22_RS01045
   MetaNetX MNXR84190

Subsystem: Methionine and cysteine metabolism